modelseed (mishakula-group/BioEMMA_article): Nicotinate and nicotinamide metabolism
Organism: an organism or community that the file does not name
18 reactions and 20 genes.
The model file names no subsystems; reactions are grouped by the subsystem or pathway that their identifiers have in BiGG, VMH, KEGG or MetaCyc, so a group may be only a fragment of its pathway.

reaction | equation | compartment | EC | gene rule | PMID
NAD+ phosphohydrolase | H2O + NAD => AMP + 2 H+ + Nicotinamide ribonucleotide | cytosol | 3.6.1.22, 3.6.1.9 | BJKHBEAE_04067 | -
Nicotinamide ribonucleotide phosphohydrolase | H2O + Nicotinamide ribonucleotide => Phosphate + N-Ribosylnicotinamide | cytosol | 3.1.3.5 | BJKHBEAE_02545 or BJKHBEAE_01741 or BJKHBEAE_00796 | -
N-Ribosylnicotinamide:orthophosphate ribosyltransferase | Phosphate + N-Ribosylnicotinamide <=> H+ + Nicotinamide + Ribose 1-phosphate | cytosol | 2.4.2.1 | BJKHBEAE_02291 | -
Nicotinamide amidohydrolase | H2O + Nicotinamide => NH3 + Niacin | cytosol | 3.5.1.19, 3.5.1.4 | BJKHBEAE_00220 | -
nicotinic acid mononucleotide pyrophosphorylase | H2O + ATP + PRPP + Niacin => ADP + Phosphate + PPi + H+ + Nicotinate ribonucleotide | cytosol | 2.4.2.11, 6.3.4.21 | BJKHBEAE_00472 | -
Nicotinate D-ribonucleotide phosphohydrolase | H2O + Nicotinate ribonucleotide => Phosphate + Nicotinate D-ribonucleoside | cytosol | 3.1.3.5 | BJKHBEAE_02545 or BJKHBEAE_00796 or BJKHBEAE_03054 or BJKHBEAE_00796 or BJKHBEAE_01203 | -
Nicotinate D-ribonucleoside:orthophosphate ribosyltransferase | Phosphate + Nicotinate D-ribonucleoside <=> H+ + Niacin + Ribose 1-phosphate | cytosol | 2.4.2.1 | BJKHBEAE_02291 | -
Nicotinate D-ribonucleotide:diphosphate phosphoribosyltransferase | PPi + Nicotinate ribonucleotide <=> PRPP + Niacin | cytosol | 2.4.2.11 | BJKHBEAE_00472 | -
Nicotinate-nucleotide:pyrophosphate phosphoribosyltransferase (carboxylating) | H+ + PRPP + Quinolinate => CO2 + PPi + Nicotinate ribonucleotide | cytosol | 2.4.2.19 | BJKHBEAE_01600 | -
Nicotinamide-D-ribonucleotide amidohydrolase | H2O + Nicotinamide ribonucleotide <=> NH3 + Nicotinate ribonucleotide | cytosol | 3.5.1.42 | BJKHBEAE_00750 | -
ATP:nicotinamide-nucleotide adenylyltransferase | ATP + Nicotinate ribonucleotide <=> PPi + Deamido-NAD | cytosol | 2.7.7.1, 2.7.7.18 | BJKHBEAE_03140 | -
deamido-NAD+:ammonia ligase (AMP-forming) | ATP + NH3 + Deamido-NAD => NAD + PPi + AMP + 2 H+ | cytosol | 6.3.1.5, 6.3.5.1 | BJKHBEAE_00248 | -
ATP:N-ribosylnicotinamide 5'-phosphotransferase | ATP + N-Ribosylnicotinamide => ADP + H+ + Nicotinamide ribonucleotide | cytosol | 2.7.1.22 | BJKHBEAE_02297 | -
ATP:nicotinamide-nucleotide adenylyltransferase | ATP + Nicotinamide ribonucleotide => NAD + PPi | cytosol | 2.7.7.1, 2.7.7.18 | BJKHBEAE_03140 or BJKHBEAE_02297 | -
NADPH:NAD+ oxidoreductase (B-specific) | NAD + NADPH <=> NADH + NADP | cytosol | 1.6.1.1, 1.6.1.2, 1.6.1.3 | BJKHBEAE_00390 or BJKHBEAE_00390 or BJKHBEAE_00391 or BJKHBEAE_03257 | -
ATP:NAD+ 2'-phosphotransferase | ATP + NAD => NADP + ADP + H+ | cytosol | 2.7.1.23 | BJKHBEAE_00674 | -
L-aspartate:oxygen oxidoreductase | O2 + L-Aspartate => H2O2 + H+ + Iminoaspartate | cytosol | 1.4.3.16 | BJKHBEAE_01130 | -
glycerone phosphate:iminosuccinate alkyltransferase (cyclizing) | Glycerone-phosphate + Iminoaspartate => 2 H2O + Phosphate + Quinolinate | cytosol | 2.5.1.72 | BJKHBEAE_00653 | -